Transport, extracellular in Enterococcus faecium EnGen0305
Subsystem of AGORA2 Enterococcus faecium EnGen0305, a genome-scale metabolic model of Enterococcus faecium EnGen0305, version 2.01. It holds 159 reactions and 187 genes.

1. 1,2 diacylglycerol transport (extracellular to cytoplasm, n-C18:0)
   1,2-Diacyl-sn-glycerol (dioctadecanoyl, n-C18:0) [extracellular space] => 1,2-Diacyl-sn-glycerol (dioctadecanoyl, n-C18:0) [cytosol]

2. 1,5-Diaminopentane (cadaverine) export
   1,5-Diaminopentane [cytosol] => 1,5-Diaminopentane [extracellular space]

3. 2-Oxobutanoate transport via proton symport, reversible
   2-Oxobutanoate [extracellular space] + H+ [extracellular space] <=> 2-Oxobutanoate [cytosol] + H+ [cytosol]

4. Acetaldehyde Reversible Transport
   Acetaldehyde [extracellular space] <=> Acetaldehyde [cytosol]

5. N-acetylglucosamine transport via proton symport irreversible
   N-acetyl-D-glucosamine [extracellular space] + H+ [extracellular space] => N-acetyl-D-glucosamine [cytosol] + H+ [cytosol]

6. N-Acetyl-D-glucosamine transport via PEP:Pyr PTS, EC 2.7.1.69
   N-acetyl-D-glucosamine [extracellular space] + Phosphoenolpyruvate [cytosol] => N-acetyl-D-glucosamine 6-phosphate(2-) [cytosol] + Pyruvate [cytosol]
   Genes: UK3_RS13970 and (UK3_RS13210 or UK3_RS07965 or UK3_RS08460) and unknown gene and (UK3_RS13210 or UK3_RS07965 or UK3_RS08460)

7. R acetoin diffusion
   (R)-Acetoin [extracellular space] <=> (R)-Acetoin [cytosol]

8. acetate transporter
   Acetate [extracellular space] <=> Acetate [cytosol]

9. Adenosine Transport Cnt3
   Adenosine [extracellular space] + H+ [extracellular space] <=> Adenosine [cytosol] + H+ [cytosol]

10. Adenosylcobalamin transport via ABC system
   Adenosylcobalamin [extracellular space] + ATP [cytosol] + H2O [cytosol] => Adenosylcobalamin [cytosol] + ADP [cytosol] + H+ [cytosol] + phosphate [cytosol]
   Genes: 1158641.3.580_58.peg

11. L-alanyl-L-aspartate transport via ABC system
   L-alanyl-L-aspartate [extracellular space] + ATP [cytosol] + H2O [cytosol] => ADP [cytosol] + L-alanyl-L-aspartate [cytosol] + H+ [cytosol] + phosphate [cytosol]
   Genes: (UK3_RS04475 or UK3_RS15345) or (UK3_RS15355 or UK3_RS04465) or (UK3_RS04480 or UK3_RS15350) or (UK3_RS15370 or UK3_RS04460)

12. L-alanyl-L-glutamine transport via ABC system
   L-alanyl-L-glutamine [extracellular space] + ATP [cytosol] + H2O [cytosol] => ADP [cytosol] + L-alanyl-L-glutamine [cytosol] + H+ [cytosol] + phosphate [cytosol]
   Genes: (UK3_RS15345 or UK3_RS04475) or (UK3_RS04465 or UK3_RS15355) or (UK3_RS04480 or UK3_RS15350) or (UK3_RS04460 or UK3_RS15370)

13. L-alanyl-L-glutamate transport via ABC system
   L-alanyl-L-glutamate [extracellular space] + ATP [cytosol] + H2O [cytosol] => ADP [cytosol] + L-alanyl-L-glutamate [cytosol] + H+ [cytosol] + phosphate [cytosol]
   Genes: (UK3_RS15345 or UK3_RS04475) or (UK3_RS04465 or UK3_RS15355) or (UK3_RS15350 or UK3_RS04480) or (UK3_RS04460 or UK3_RS15370)

14. L-alanylglycine transport via ABC system
   L-alanylglycine [extracellular space] + ATP [cytosol] + H2O [cytosol] => ADP [cytosol] + L-alanylglycine [cytosol] + H+ [cytosol] + phosphate [cytosol]
   Genes: (UK3_RS04475 or UK3_RS15345) or (UK3_RS15355 or UK3_RS04465) or (UK3_RS15350 or UK3_RS04480) or (UK3_RS04460 or UK3_RS15370)

15. L-alanyl-L-histidine transport via ABC system
   L-alanyl-L-histidine [extracellular space] + ATP [cytosol] + H2O [cytosol] => ADP [cytosol] + L-alanyl-L-histidine [cytosol] + H+ [cytosol] + phosphate [cytosol]
   Genes: (UK3_RS15345 or UK3_RS04475) or (UK3_RS15355 or UK3_RS04465) or (UK3_RS04480 or UK3_RS15350) or (UK3_RS15370 or UK3_RS04460)

16. L-alanyl-L-leucine transport via ABC system
   L-alanyl-L-leucine [extracellular space] + ATP [cytosol] + H2O [cytosol] => ADP [cytosol] + L-alanyl-L-leucine [cytosol] + H+ [cytosol] + phosphate [cytosol]
   Genes: (UK3_RS04475 or UK3_RS15345) or (UK3_RS15355 or UK3_RS04465) or (UK3_RS15350 or UK3_RS04480) or (UK3_RS15370 or UK3_RS04460)

17. Transport of Alanine via Pat4
   L-alanine [extracellular space] <=> L-alanine [cytosol]
   Genes: 1158641.3.224.peg or 1158641.3.1590.peg or 1158641.3.1880.peg

18. L-alanyl-L-threonine transport via ABC system
   L-alanyl-L-threonine [extracellular space] + ATP [cytosol] + H2O [cytosol] => ADP [cytosol] + L-alanyl-L-threonine [cytosol] + H+ [cytosol] + phosphate [cytosol]
   Genes: (UK3_RS04475 or UK3_RS15345) or (UK3_RS15355 or UK3_RS04465) or (UK3_RS04480 or UK3_RS15350) or (UK3_RS15370 or UK3_RS04460)

19. arbutin transport via PEP:Pyr PTS
   Arbutin [extracellular space] + Phosphoenolpyruvate [cytosol] => Arbutin 6-phosphate [cytosol] + Pyruvate [cytosol]
   Genes: (UK3_RS11070 or UK3_RS09695 or UK3_RS14970 or UK3_RS12125) and unknown gene and (UK3_RS11070 or UK3_RS09695 or UK3_RS14970 or UK3_RS12125) and (UK3_RS09695 or UK3_RS14970 or UK3_RS12125 or UK3_RS11070) and UK3_RS13970

20. L-arabinose transport via ABC system, EC 3.6.3.17
   L-arabinose [extracellular space] + ATP [cytosol] + H2O [cytosol] => ADP [cytosol] + L-arabinose [cytosol] + H+ [cytosol] + phosphate [cytosol]
   Genes: (UK3_RS03615 and UK3_RS03605 and UK3_RS03610) or UK3_RS15295 or UK3_RS06930 or UK3_RS06925 or UK3_RS06920

21. L-arabinose transport via proton symport
   L-arabinose [extracellular space] + H+ [extracellular space] <=> L-arabinose [cytosol] + H+ [cytosol]
   Genes: UK3_RS15665

22. L arginine transport in via proton symport
   L-arginine [extracellular space] + H+ [extracellular space] => L-arginine [cytosol] + H+ [cytosol]

23. Y+Lat2 Utilized Transport
   L-arginine [extracellular space] + Ornithine [cytosol] <=> L-arginine [cytosol] + Ornithine [extracellular space]
   Genes: 1158641.3.1579.peg or 1158641.3.1688.peg or 1158641.3.906.peg

24. arsenobetaine transport in via ABC system
   Arsenobetaine [extracellular space] + ATP [cytosol] + H2O [cytosol] => ADP [cytosol] + Arsenobetaine [cytosol] + H+ [cytosol] + phosphate [cytosol]
   Genes: UK3_RS15920 and UK3_RS15925 and UK3_RS15920

25. Transport of (R)-3-hydroxybutanoate [extraorganism-cytosol](passive)
   (R)-3-hydroxybutyrate [extracellular space] <=> (R)-3-hydroxybutyrate [cytosol]
   Genes: WP_002299683.1

26. Biotin transport via ABC system
   ATP [cytosol] + Biotin [extracellular space] + H2O [cytosol] => ADP [cytosol] + Biotin [cytosol] + H+ [cytosol] + phosphate [cytosol]
   Genes: 1158641.3.246_16.peg

27. Calcium transport via proton antiport, irreversible
   calcium(2+) [extracellular space] + H+ [cytosol] => calcium(2+) [cytosol] + H+ [extracellular space]

28. cadmium transport out via ABC system, EC 3.6.3.3, 3.6.3.46
   ATP [cytosol] + Cadmium [cytosol] + H2O [cytosol] => ADP [cytosol] + Cadmium [extracellular space] + H+ [cytosol] + phosphate [cytosol]
   Genes: UK3_RS09530 or UK3_RS13830 or UK3_RS09355 or UK3_RS06775 or UK3_RS09330 or UK3_RS09325

29. cadmium transport out via antiport, reversible
   Cadmium [cytosol] + H+ [extracellular space] + potassium [extracellular space] <=> Cadmium [extracellular space] + H+ [cytosol] + potassium [cytosol]
   Genes: UK3_RS14065

30. potassium transport via uniport reversible (facilitated diffusion)
   potassium [extracellular space] <=> potassium [cytosol]

31. potassium proton antiporter irreversible
   H+ [extracellular space] + potassium [cytosol] => H+ [cytosol] + potassium [extracellular space]
   Genes: UK3_RS10295 or UK3_RS14085

32. Zinc transport out via antiport
   H+ [extracellular space] + potassium [extracellular space] + Zinc [cytosol] <=> H+ [cytosol] + potassium [cytosol] + Zinc [extracellular space]
   Genes: UK3_RS14065

33. zinc transport via ABC system, EC 3.6.3.5
   ATP [cytosol] + H2O [cytosol] + Zinc [extracellular space] => ADP [cytosol] + H+ [cytosol] + phosphate [cytosol] + Zinc [cytosol]
   Genes: UK3_RS13010 and UK3_RS13005 and UK3_RS13015

34. cellobiose transport via PEPPyr PTS
   cellobiose [extracellular space] + Phosphoenolpyruvate [cytosol] => 6-Phospho-beta-D-glucosyl-(1,4)-D-glucose [cytosol] + Pyruvate [cytosol]
   Genes: ((UK3_RS08495 or UK3_RS03640 or UK3_RS15845 or UK3_RS14295 or UK3_RS08955 or UK3_RS07680 or UK3_RS12305 or UK3_RS12285) and (UK3_RS03650 or UK3_RS14300 or UK3_RS12290)) or (UK3_RS12295 or UK3_RS14305 or UK3_RS09885 or UK3_RS03660)

35. L-cysteinylglycine transport via ABC system
   ATP [cytosol] + L-cysteinylglycine [extracellular space] + H2O [cytosol] => ADP [cytosol] + L-cysteinylglycine [cytosol] + H+ [cytosol] + phosphate [cytosol]
   Genes: (UK3_RS04475 or UK3_RS15345) or (UK3_RS15355 or UK3_RS04465) or (UK3_RS04480 or UK3_RS15350) or (UK3_RS04460 or UK3_RS15370)

36. choline transport via ABC system
   ATP [cytosol] + Choline [extracellular space] + H2O [cytosol] => ADP [cytosol] + Choline [cytosol] + H+ [cytosol] + phosphate [cytosol]
   Genes: UK3_RS03965 and UK3_RS03975 and UK3_RS03960 and UK3_RS03970

37. choline transport via proton symport, reversible
   Choline [extracellular space] + H+ [extracellular space] <=> Choline [cytosol] + H+ [cytosol]
   Genes: UK3_RS15510

38. Choline ABC transport
   ATP [cytosol] + Choline sulfate [extracellular space] + H2O [cytosol] => ADP [cytosol] + Choline sulfate [cytosol] + H+ [cytosol] + phosphate [cytosol]
   Genes: UK3_RS03970 and UK3_RS03975 and UK3_RS03960 and UK3_RS03965

39. CO2 Transporter via Diffusion
   CO2 [extracellular space] <=> CO2 [cytosol]

40. cobalt transport in/out via permease (no H+)
   Co2+ [cytosol] <=> Co2+ [extracellular space]
   Genes: UK3_RS14425

41. L-carnitine transport via ABC system
   ATP [cytosol] + L-Carnitine [extracellular space] + H2O [cytosol] => ADP [cytosol] + L-Carnitine [cytosol] + H+ [cytosol] + phosphate [cytosol]
   Genes: UK3_RS03975 and UK3_RS03970 and UK3_RS03960 and UK3_RS03965

42. Crotono-betaine ABC transport
   ATP [cytosol] + crotonobetaine [extracellular space] + H2O [cytosol] => ADP [cytosol] + crotonobetaine [cytosol] + H+ [cytosol] + phosphate [cytosol]
   Genes: UK3_RS15920 and UK3_RS15925 and UK3_RS15920

43. D-Alanine Transport via Proton Symport
   D-alanine [extracellular space] + H+ [extracellular space] <=> D-alanine [cytosol] + H+ [cytosol]
   Genes: (UK3_RS04220 or UK3_RS12220) or (unknown gene and (UK3_RS04220 or UK3_RS12220))

44. Gemcitabine (2,2-difluorodeoxycytidine) Purine nucleoside ABC transporter
   ATP [cytosol] + Gemcitabine [extracellular space] + H2O [cytosol] => ADP [cytosol] + Gemcitabine [cytosol] + H+ [cytosol] + phosphate [cytosol]

45. 2,2-Difluorodeoxyuridine export
   2,2-Difluorodeoxyuridine [cytosol] => 2,2-Difluorodeoxyuridine [extracellular space]

46. L-Dopa/Dopamine antiport
   L-dopa [extracellular space] + Dopamine [cytosol] <=> L-dopa [cytosol] + Dopamine [extracellular space]
   Genes: 1158641.3.1828.peg or 1158641.3.1881.peg

47. L-Dopa/Dopamine antiport via Na+ and proton
   L-dopa [extracellular space] + Dopamine [cytosol] + H+ [cytosol] + Sodium [extracellular space] <=> L-dopa [cytosol] + Dopamine [extracellular space] + H+ [extracellular space] + Sodium [cytosol]
   Genes: 1158641.3.1827.peg

48. Deoxyribose transport via ABC system
   ATP [cytosol] + 2-deoxy-D-ribose [extracellular space] + H2O [cytosol] => ADP [cytosol] + 2-deoxy-D-ribose [cytosol] + H+ [cytosol] + phosphate [cytosol]
   Genes: unknown genes and UK3_RS11780 and unknown gene

49. d_Serine transport via proton symport
   H+ [extracellular space] + D-serine [extracellular space] <=> H+ [cytosol] + D-serine [cytosol]
   Genes: UK3_RS04220 or UK3_RS12220

50. D-Lactate Transport via Proton Symport
   H+ [extracellular space] + D-lactate [extracellular space] <=> H+ [cytosol] + D-lactate [cytosol]

51. ethanol reversible transport via proton symport
   Ethanol [extracellular space] + H+ [extracellular space] <=> Ethanol [cytosol] + H+ [cytosol]

52. iron (II) transport via ABC system
   ATP [cytosol] + Fe2+ [extracellular space] + H2O [cytosol] => ADP [cytosol] + Fe2+ [cytosol] + H+ [cytosol] + phosphate [cytosol]
   Genes: WP_002298508.1 or UK3_RS15940

53. iron (III) transport via ABC system, EC 3.6.3.30
   ATP [cytosol] + Fe3+ [extracellular space] + H2O [cytosol] => ADP [cytosol] + Fe3+ [cytosol] + H+ [cytosol] + phosphate [cytosol]

54. Ferrichrome transport via ABC module
   ATP [cytosol] + Ferrichrome [extracellular space] + H2O [cytosol] => ADP [cytosol] + Ferrichrome [cytosol] + H+ [cytosol] + phosphate [cytosol]
   Genes: UK3_RS04415 and UK3_RS04425 and UK3_RS04410

55. formate transport in via proton symport
   Formate [extracellular space] + H+ [extracellular space] <=> Formate [cytosol] + H+ [cytosol]
   Genes: UK3_RS04315

56. D-fructose transport via PEP:Pyr PTS
   D-Fructose [extracellular space] + Phosphoenolpyruvate [cytosol] => D-Fructose 1-phosphate [cytosol] + Pyruvate [cytosol]
   Genes: (UK3_RS14735 or UK3_RS08110) and UK3_RS13970 and (UK3_RS08110 or UK3_RS14735) and unknown gene and (UK3_RS14740 or UK3_RS08110 or UK3_RS14735)

57. Transport of D-Fructose via Uniport
   D-Fructose [extracellular space] <=> D-Fructose [cytosol]

58. fumarate reversible transport via symport
   Fumarate [extracellular space] + H+ [extracellular space] <=> Fumarate [cytosol] + H+ [cytosol]
   Genes: UK3_RS07835

59. Galactitol transport via PEP:Pyr PTS
   galactitol [extracellular space] + Phosphoenolpyruvate [cytosol] => Galactitol 1-phosphate [cytosol] + Pyruvate [cytosol]
   Genes: UK3_RS07710 and unknown gene and UK3_RS07715 and UK3_RS13970 and UK3_RS07720

60. D-galactose transport via ABC system, EC 3.6.3.17
   ATP [cytosol] + D-Galactose [extracellular space] + H2O [cytosol] => ADP [cytosol] + D-Galactose [cytosol] + H+ [cytosol] + phosphate [cytosol]

61. Galactose Transport (Uniport)
   D-Galactose [extracellular space] <=> D-Galactose [cytosol]

62. D-Galactose Transport via Proton Symport
   D-Galactose [extracellular space] + 2 H+ [extracellular space] => D-Galactose [cytosol] + 2 H+ [cytosol]
   Genes: UK3_RS15665

63. D-glucosamine transport via PEP:Pyr PTS
   D-Glucosamine [extracellular space] + Phosphoenolpyruvate [cytosol] => D-Glucosamine 6-phosphate [cytosol] + Pyruvate [cytosol]
   Genes: unknown gene and UK3_RS13970

64. gbbtn[c] ABC transport
   ATP [cytosol] + gamma-butyrobetaine [extracellular space] + H2O [cytosol] => ADP [cytosol] + gamma-butyrobetaine [cytosol] + H+ [cytosol] + phosphate [cytosol]
   Genes: UK3_RS15920 and UK3_RS15920 and UK3_RS15925

65. D-glucose transport via ABC system, EC 3.6.3.17
   ATP [cytosol] + D-glucose [extracellular space] + H2O [cytosol] => ADP [cytosol] + D-glucose [cytosol] + H+ [cytosol] + phosphate [cytosol]
   Genes: (UK3_RS03615 and UK3_RS03605 and UK3_RS03610) or UK3_RS15295

66. D-glucose transport via PEP:Pyr PTS
   D-glucose [extracellular space] + Phosphoenolpyruvate [cytosol] => D-Glucose 6-phosphate [cytosol] + Pyruvate [cytosol]
   Genes: unknown genes and UK3_RS13970 and unknown gene) or (UK3_RS11940 and UK3_RS11940)

67. L-glutamine transport via ABC system, EC 3.6.3.21
   ATP [cytosol] + L-glutamine [extracellular space] + H2O [cytosol] => ADP [cytosol] + L-glutamine [cytosol] + H+ [cytosol] + phosphate [cytosol]
   Genes: unknown gene and UK3_RS06610 and unknown gene

68. 4-aminobutyrate/glutamate antiport
   4-Aminobutanoate [cytosol] + L-glutamate [extracellular space] <=> 4-Aminobutanoate [extracellular space] + L-glutamate [cytosol]
   Genes: UK3_RS05700

69. Glycyl-L-asparagine transport via ABC system
   ATP [cytosol] + Glycyl-L-asparagine [extracellular space] + H2O [cytosol] => ADP [cytosol] + Glycyl-L-asparagine [cytosol] + H+ [cytosol] + phosphate [cytosol]
   Genes: (UK3_RS15345 or UK3_RS04475) or (UK3_RS15355 or UK3_RS04465) or (UK3_RS15350 or UK3_RS04480) or (UK3_RS15370 or UK3_RS04460)

70. Glycyl-L-aspartate transport via ABC system
   ATP [cytosol] + Glycyl-L-aspartate [extracellular space] + H2O [cytosol] => ADP [cytosol] + Glycyl-L-aspartate [cytosol] + H+ [cytosol] + phosphate [cytosol]
   Genes: (UK3_RS15345 or UK3_RS04475) or (UK3_RS04465 or UK3_RS15355) or (UK3_RS04480 or UK3_RS15350) or (UK3_RS15370 or UK3_RS04460)

71. Glycine betaine transport via ABC system
   ATP [cytosol] + glycine betaine [extracellular space] + H2O [cytosol] => ADP [cytosol] + glycine betaine [cytosol] + H+ [cytosol] + phosphate [cytosol]
   Genes: (UK3_RS15920 and UK3_RS15925 and UK3_RS15920) or UK3_RS07200 or UK3_RS07205 or UK3_RS15925

72. Gly-Cys ABC transporter
   ATP [cytosol] + Gly-Cys [extracellular space] + H2O [cytosol] => ADP [cytosol] + Gly-Cys [cytosol] + H+ [cytosol] + phosphate [cytosol]
   Genes: (UK3_RS04475 or UK3_RS15345) or (UK3_RS15355 or UK3_RS04465) or (UK3_RS15350 or UK3_RS04480) or (UK3_RS04460 or UK3_RS15370)

73. Glycerol Transport via Channel
   Glycerol [cytosol] <=> Glycerol [extracellular space]
   Genes: UK3_RS12080 or UK3_RS04360

74. Glycyl-L-glutamine transport via ABC system
   ATP [cytosol] + Glycyl-L-glutamine [extracellular space] + H2O [cytosol] => ADP [cytosol] + Glycyl-L-glutamine [cytosol] + H+ [cytosol] + phosphate [cytosol]
   Genes: (UK3_RS04475 or UK3_RS15345) or (UK3_RS04465 or UK3_RS15355) or (UK3_RS15350 or UK3_RS04480) or (UK3_RS15370 or UK3_RS04460)

75. Glycyl-L-glutamate transport via ABC system
   ATP [cytosol] + Glycyl-L-glutamate [extracellular space] + H2O [cytosol] => ADP [cytosol] + Glycyl-L-glutamate [cytosol] + H+ [cytosol] + phosphate [cytosol]
   Genes: (UK3_RS15345 or UK3_RS04475) or (UK3_RS04465 or UK3_RS15355) or (UK3_RS04480 or UK3_RS15350) or (UK3_RS15370 or UK3_RS04460)

76. Transport of Glycylleucine by the Apical Pept1 Amino Acid Transporters
   Glycylleucine [extracellular space] + H+ [extracellular space] => Glycylleucine [cytosol] + H+ [cytosol]
   Genes: (UK3_RS04475 or UK3_RS15345) or (UK3_RS15355 or UK3_RS04465) or (UK3_RS15350 or UK3_RS04480) or (UK3_RS15370 or UK3_RS04460)

77. Glycyl-L-methionine transport via ABC system
   ATP [cytosol] + Glycyl-L-methionine [extracellular space] + H2O [cytosol] => ADP [cytosol] + Glycyl-L-methionine [cytosol] + H+ [cytosol] + phosphate [cytosol]
   Genes: (UK3_RS15345 or UK3_RS04475) or (UK3_RS15355 or UK3_RS04465) or (UK3_RS15350 or UK3_RS04480) or (UK3_RS04460 or UK3_RS15370)

78. Glycyl-L-phenylalanine transport via ABC system
   ATP [cytosol] + Glycylphenylalanine [extracellular space] + H2O [cytosol] => ADP [cytosol] + Glycylphenylalanine [cytosol] + H+ [cytosol] + phosphate [cytosol]
   Genes: (UK3_RS04475 or UK3_RS15345) or (UK3_RS15355 or UK3_RS04465) or (UK3_RS15350 or UK3_RS04480) or (UK3_RS15370 or UK3_RS04460)

79. Glycyl-L-proline transport via ABC system
   ATP [cytosol] + Glycylproline [extracellular space] + H2O [cytosol] => ADP [cytosol] + Glycylproline [cytosol] + H+ [cytosol] + phosphate [cytosol]
   Genes: (UK3_RS04475 or UK3_RS15345) or (UK3_RS15355 or UK3_RS04465) or (UK3_RS15350 or UK3_RS04480) or (UK3_RS04460 or UK3_RS15370)

80. Glycyl-L-tyrosine transport via ABC system
   ATP [cytosol] + Glycyl-L-tyrosine [extracellular space] + H2O [cytosol] => ADP [cytosol] + Glycyl-L-tyrosine [cytosol] + H+ [cytosol] + phosphate [cytosol]
   Genes: (UK3_RS15345 or UK3_RS04475) or (UK3_RS04465 or UK3_RS15355) or (UK3_RS15350 or UK3_RS04480) or (UK3_RS15370 or UK3_RS04460)

81. Glycine Reversible Transport via Proton Symport
   Glycine [extracellular space] + H+ [extracellular space] <=> Glycine [cytosol] + H+ [cytosol]
   Genes: 1158641.3.1590_7.peg or 1158641.3.1880_7.peg or 1158641.3.224_7.peg

82. H2O Transport via Diffusion
   H2O [extracellular space] <=> H2O [cytosol]

83. Heme transport via ABC system, EC 3.6.3.41
   ATP [cytosol] + H2O [cytosol] + Protoheme [extracellular space] => ADP [cytosol] + H+ [cytosol] + Protoheme [cytosol] + phosphate [cytosol]

84. Mercury (Hg+2) ABC transporter
   ATP [cytosol] + H2O [cytosol] + Hg2+ [cytosol] => ADP [cytosol] + H+ [cytosol] + Hg2+ [extracellular space] + phosphate [cytosol]
   Genes: UK3_RS09530 or UK3_RS13830 or UK3_RS09355 or UK3_RS06775 or UK3_RS09330 or UK3_RS09325

85. Transport of L-Histidine by Y+ Transporter
   L-histidine [cytosol] <=> L-histidine [extracellular space]
   Genes: 1158641.3.1742_16.peg

86. Hydroxymethylpyrimidine transport via ABC
   4-Amino-5-hydroxymethyl-2-methylpyrimidine [extracellular space] + ATP [cytosol] + H2O [cytosol] => 4-Amino-5-hydroxymethyl-2-methylpyrimidine [cytosol] + ADP [cytosol] + H+ [cytosol] + phosphate [cytosol]
   Genes: 1158641.3.591.peg

87. Hypoxanthine Transport
   Hypoxanthine [extracellular space] <=> Hypoxanthine [cytosol]
   Genes: UK3_RS13800 or UK3_RS12145

88. L-isoleucine reversible transport via proton symport
   H+ [extracellular space] + L-isoleucine [extracellular space] <=> H+ [cytosol] + L-isoleucine [cytosol]
   Genes: UK3_RS04230 or UK3_RS09640

89. Transport of L-Isoleucine  via Sodium Symport
   L-isoleucine [extracellular space] + Sodium [extracellular space] => L-isoleucine [cytosol] + Sodium [cytosol]
   Genes: 1158641.3.226_27.peg

90. Lactulose transport via proton symport
   H+ [extracellular space] + Lactulose [extracellular space] <=> H+ [cytosol] + Lactulose [cytosol]

91. Lactose transport via PEP:Pyr PTS, EC 2.8.3.1
   Lactose [extracellular space] + Phosphoenolpyruvate [cytosol] => Lactose 6-phosphate [cytosol] + Pyruvate [cytosol]
   Genes: UK3_RS04820 or UK3_RS04825 or UK3_RS04820

92. L-leucine reversible transport via proton symport
   H+ [extracellular space] + L-leucine [extracellular space] <=> H+ [cytosol] + L-leucine [cytosol]
   Genes: UK3_RS04230 or UK3_RS09640

93. Transport of L-Leucine via Sodium Symport
   L-leucine [extracellular space] + Sodium [extracellular space] => L-leucine [cytosol] + Sodium [cytosol]
   Genes: 1158641.3.226_27.peg

94. L-lysine reversible transport via proton symport
   H+ [extracellular space] + L-lysine [extracellular space] <=> H+ [cytosol] + L-lysine [cytosol]
   Genes: 1158641.3.222_23_24.peg or 1158641.3.222_23_24.peg or 1158641.3.223_25.peg

95. L-Lactate Reversible Transport via Proton Symport
   H+ [extracellular space] + L-lactate [extracellular space] <=> H+ [cytosol] + L-lactate [cytosol]

96. maltohexaose transport via ABC system
   ATP [cytosol] + H2O [cytosol] + Maltohexaose [extracellular space] => ADP [cytosol] + H+ [cytosol] + Maltohexaose [cytosol] + phosphate [cytosol]
   Genes: UK3_RS05840 or UK3_RS05845 or UK3_RS05835

97. Maltotriose transport via ABC system, EC 3.6.3
   ATP [cytosol] + H2O [cytosol] + maltotriose [extracellular space] => ADP [cytosol] + H+ [cytosol] + maltotriose [cytosol] + phosphate [cytosol]
   Genes: unknown gene and UK3_RS05835 and UK3_RS05845 and UK3_RS05840

98. maltose transport via ABC system, EC 3.6.3.19
   ATP [cytosol] + H2O [cytosol] + Maltose [extracellular space] => ADP [cytosol] + H+ [cytosol] + Maltose [cytosol] + phosphate [cytosol]
   Genes: (UK3_RS03610 and UK3_RS03605 and UK3_RS03615) or UK3_RS15295 or (UK3_RS05840 and UK3_RS05845 and UK3_RS05835)

99. maltose transport via PEP:Pyr PTS
   Maltose [extracellular space] + Phosphoenolpyruvate [cytosol] => Maltose 6-phosphate [cytosol] + Pyruvate [cytosol]
   Genes: unknown gene and UK3_RS11940 and UK3_RS11940 and UK3_RS13970

100. mannotriose transport via ABC transporter
   ATP [cytosol] + H2O [cytosol] + mannotriose (beta-1,4) [extracellular space] => ADP [cytosol] + H+ [cytosol] + mannotriose (beta-1,4) [cytosol] + phosphate [cytosol]

101. mannose transport via ABC transporter
   ATP [cytosol] + H2O [cytosol] + D-Mannose [extracellular space] => ADP [cytosol] + H+ [cytosol] + D-Mannose [cytosol] + phosphate [cytosol]

102. D-mannose transport via PEP:Pyr PTS
   D-Mannose [extracellular space] + Phosphoenolpyruvate [cytosol] => D-Mannose 6-phosphate [cytosol] + Pyruvate [cytosol]
   Genes: (UK3_RS13360 or UK3_RS13325 or UK3_RS15245 or UK3_RS14495) or ((UK3_RS15250 or UK3_RS13330 or UK3_RS14500) and UK3_RS13970 and unknown gene and (UK3_RS14510 or UK3_RS13335 or UK3_RS15255 or UK3_RS14505) and (UK3_RS13355 or UK3_RS13340 or UK3_RS15260 or UK3_RS14505))

103. L-methionyl-L-alanine transport via ABC system
   ATP [cytosol] + H2O [cytosol] + L-methionyl-L-alanine [extracellular space] => ADP [cytosol] + H+ [cytosol] + L-methionyl-L-alanine [cytosol] + phosphate [cytosol]
   Genes: (UK3_RS15345 or UK3_RS04475) or (UK3_RS04465 or UK3_RS15355) or (UK3_RS15350 or UK3_RS04480) or (UK3_RS15370 or UK3_RS04460)

104. D-methionine transport via ABC system
   ATP [cytosol] + H2O [cytosol] + D-Methionine [extracellular space] => ADP [cytosol] + H+ [cytosol] + D-Methionine [cytosol] + phosphate [cytosol]
   Genes: (UK3_RS11215 or UK3_RS10855) and unknown gene and (UK3_RS10850 or E6A31_RS02755 [WP_002296185.1] or E6A31_RS02460 [WP_002287678.1] or UK3_RS11210)

105. L-methionine S-oxide transport via ABC system
   ATP [cytosol] + H2O [cytosol] + L-Methionine Sulfoxide [extracellular space] => ADP [cytosol] + H+ [cytosol] + L-Methionine Sulfoxide [cytosol] + phosphate [cytosol]
   Genes: unknown gene and (UK3_RS11215 or UK3_RS10855) and (E6A31_RS02460 [WP_002287678.1] or UK3_RS10850 or E6A31_RS02755 [WP_002296185.1] or UK3_RS11210)

106. L-methionine R-oxide transport via ABC system
   ATP [cytosol] + H2O [cytosol] + L-methionine-R-sulfoxide [extracellular space] => ADP [cytosol] + H+ [cytosol] + L-methionine-R-sulfoxide [cytosol] + phosphate [cytosol]
   Genes: unknown gene and (UK3_RS10855 or UK3_RS11215) and (UK3_RS11210 or UK3_RS10850 or E6A31_RS02755 [WP_002296185.1] or E6A31_RS02460 [WP_002287678.1])

107. L-methionine transport via ABC system
   ATP [cytosol] + H2O [cytosol] + L-methionine [extracellular space] => ADP [cytosol] + H+ [cytosol] + L-methionine [cytosol] + phosphate [cytosol]
   Genes: 1158641.3.1596_25.peg or 1158641.3.1597_24.peg or 1158641.3.1598_23.peg or 1158641.3.1671_25.peg or 1158641.3.1672_24.peg or 1158641.3.1673_23.peg or 1158641.3.2161_23.peg

108. Menaquinone Secretion/ Uptake (Menaquinone 8)
   Menaquinone 8 [cytosol] <=> Menaquinone 8 [extracellular space]

109. mannitol transport via PEP:Pyr PTS
   D-Mannitol [extracellular space] + Phosphoenolpyruvate [cytosol] => D-Mannitol 1-phosphate [cytosol] + Pyruvate [cytosol]
   Genes: UK3_RS13970 and (UK3_RS15570 or UK3_RS15545) and (UK3_RS15545 or UK3_RS15570) and unknown gene and (UK3_RS12205 or UK3_RS15540 or UK3_RS15560)

110. manganese transport via ABC system, EC 3.6.3.35
   ATP [cytosol] + H2O [cytosol] + Mn2+ [extracellular space] => ADP [cytosol] + H+ [cytosol] + Mn2+ [cytosol] + phosphate [cytosol]
   Genes: unknown gene and UK3_RS11545 and UK3_RS11540 and UK3_RS11535

111. manganese transport in via proton symport
   H+ [extracellular space] + Mn2+ [extracellular space] => H+ [cytosol] + Mn2+ [cytosol]
   Genes: UK3_RS09720

112. Menaquinone 7 secretion
   Menaquinone 7 [cytosol] => Menaquinone 7 [extracellular space]

113. Nicotinic acid transport in via ABC transporter
   ATP [cytosol] + H2O [cytosol] + Nicotinate [extracellular space] => ADP [cytosol] + H+ [cytosol] + Nicotinate [cytosol] + phosphate [cytosol]
   Genes: 1158641.3.2497.peg

114. Sodium Proton Antiporter (H:Na Is 1:1)
   H+ [extracellular space] + Sodium [cytosol] <=> H+ [cytosol] + Sodium [extracellular space]
   Genes: (UK3_RS05755 or UK3_RS07405) or ((WP_002293307.1 or nhaC [WP_002286385.1]) and (UK3_RS05755 or UK3_RS07405))

115. Transport of Ammonium ion, EC 3.2.1.18
   Ammonium [extracellular space] <=> Ammonium [cytosol]

116. O2 transport in via diffusion
   O2 [extracellular space] => O2 [cytosol]

117. Lead (Pb+2) ABC transporter
   ATP [cytosol] + H2O [cytosol] + Lead [cytosol] => ADP [cytosol] + H+ [cytosol] + Lead [extracellular space] + phosphate [cytosol]
   Genes: UK3_RS09530 or UK3_RS13830 or UK3_RS09330 or UK3_RS09355 or UK3_RS06775 or UK3_RS09325

118. phosphate transport via ABC system, EC 3.6.3.27
   ATP [cytosol] + H2O [cytosol] + phosphate [extracellular space] => ADP [cytosol] + H+ [cytosol] + 2 phosphate [cytosol]
   Genes: (UK3_RS09825 or UK3_RS09820) and UK3_RS09835 and UK3_RS09830 and (UK3_RS09225 or UK3_RS09840)

119. Pantothenate transport via ECF transporter
   ATP [cytosol] + H2O [cytosol] + (R)-Pantothenate [extracellular space] => ADP [cytosol] + H+ [cytosol] + phosphate [cytosol] + (R)-Pantothenate [cytosol]
   Genes: 1158641.3.1542.peg or 1158641.3.669.peg

120. L-proline transport via ABC system
   ATP [cytosol] + H2O [cytosol] + L-proline [extracellular space] => ADP [cytosol] + H+ [cytosol] + phosphate [cytosol] + L-proline [cytosol]
   Genes: UK3_RS07200 or UK3_RS07205

121. Putrescine-ABC transport, EC 3.6.3.31
   ATP [cytosol] + H2O [cytosol] + Putrescine [extracellular space] => ADP [cytosol] + H+ [cytosol] + phosphate [cytosol] + Putrescine [cytosol]
   Genes: unknown gene and UK3_RS10555 and UK3_RS10570 and unknown gene and UK3_RS10565 and UK3_RS10560 and unknown gene

122. Ubiquinone-8 uptake via ABC transporter
   ATP [cytosol] + H2O [cytosol] + Ubiquinone-8 [extracellular space] => ADP [cytosol] + H+ [cytosol] + phosphate [cytosol] + Ubiquinone-8 [cytosol]

123. riboflavin transport in via proton symport reversible
   H+ [extracellular space] + Riboflavin [extracellular space] <=> H+ [cytosol] + Riboflavin [cytosol]
   Genes: UK3_RS07505

124. Riboflavin Transport (ATP Dependent)
   ATP [cytosol] + H2O [cytosol] + Riboflavin [extracellular space] => ADP [cytosol] + H+ [cytosol] + phosphate [cytosol] + Riboflavin [cytosol]
   Genes: 1158641.3.908.peg

125. salicin transport via PEP:Pyr PTS
   Phosphoenolpyruvate [cytosol] + Salicin [extracellular space] => Pyruvate [cytosol] + Salicin 6-phosphate [cytosol]
   Genes: unknown gene and (UK3_RS11070 or UK3_RS12125 or UK3_RS14970 or UK3_RS09695) and (UK3_RS11070 or UK3_RS12125 or UK3_RS14970 or UK3_RS09695) and (UK3_RS11070 or UK3_RS12125 or UK3_RS14970 or UK3_RS09695) and UK3_RS13970

126. D sorbitol transport via PEPPyr PTS
   Phosphoenolpyruvate [cytosol] + D-glucitol [extracellular space] => Pyruvate [cytosol] + D-Sorbitol 6-phosphate [cytosol]
   Genes: UK3_RS13970 and unknown genes and (UK3_RS05485 or UK3_RS15620)

127. L-serine reversible transport via proton symport
   H+ [extracellular space] + L-serine [extracellular space] <=> H+ [cytosol] + L-serine [cytosol]
   Genes: UK3_RS04220 or UK3_RS12220

128. Siroheme transport via ABC system
   ATP [cytosol] + H2O [cytosol] + Siroheme [extracellular space] => ADP [cytosol] + H+ [cytosol] + phosphate [cytosol] + Siroheme [cytosol]

129. sulfate transport in via proton symport
   H+ [extracellular space] + sulfate [extracellular space] <=> H+ [cytosol] + sulfate [cytosol]
   Genes: UK3_RS14540

130. spermidine transport via ABC system, EC 3.6.3.31
   ATP [cytosol] + H2O [cytosol] + Spermidine [extracellular space] => ADP [cytosol] + H+ [cytosol] + phosphate [cytosol] + Spermidine [cytosol]
   Genes: UK3_RS10570 and unknown gene and UK3_RS10565 and UK3_RS10560 and unknown genes and UK3_RS10555

131. succinate transport via proton symport
   H+ [extracellular space] + Succinate [extracellular space] <=> H+ [cytosol] + Succinate [cytosol]

132. sucrose transport via PEP:Pyr PTS, EC 2.7.1.69
   Phosphoenolpyruvate [cytosol] + Sucrose [extracellular space] => Pyruvate [cytosol] + Sucrose 6-phosphate [cytosol]
   Genes: UK3_RS13970 and UK3_RS10790 and UK3_RS10790 and unknown gene

133. thiamine transport via ABC system
   ATP [cytosol] + H2O [cytosol] + Thiamin [extracellular space] => ADP [cytosol] + H+ [cytosol] + phosphate [cytosol] + Thiamin [cytosol]
   Genes: 1158641.3.841_25.peg or 1158641.3.842_23.peg or 1158641.3.843_24.peg

134. L-threonine reversible transport via proton symport
   H+ [extracellular space] + L-threonine [extracellular space] <=> H+ [cytosol] + L-threonine [cytosol]

135. trehalose transport via PEP:Pyr PTS, EC 2.7.1.69
   Phosphoenolpyruvate [cytosol] + Trehalose [extracellular space] => Pyruvate [cytosol] + alpha,alpha-Trehalose 6-phosphate [cytosol]
   Genes: UK3_RS13970 and UK3_RS04275 and UK3_RS04275 and unknown gene

136. L-tryptophan reversible transport via proton symport
   H+ [extracellular space] + L-tryptophan [extracellular space] <=> H+ [cytosol] + L-tryptophan [cytosol]

137. Tyramine transport in via proton symport reversible
   H+ [extracellular space] + Tyramine [extracellular space] <=> H+ [cytosol] + Tyramine [cytosol]

138. L-tyrosine reversible transport via proton symport
   H+ [extracellular space] + L-tyrosine [extracellular space] <=> H+ [cytosol] + L-tyrosine [cytosol]
   Genes: 1158641.3.1828.peg or 1158641.3.1881.peg

139. uracil transport in via proton symport
   H+ [extracellular space] + uracil [extracellular space] => H+ [cytosol] + uracil [cytosol]
   Genes: UK3_RS06205

140. L-valine reversible transport via proton symport
   H+ [extracellular space] + L-valine [extracellular space] <=> H+ [cytosol] + L-valine [cytosol]
   Genes: UK3_RS09640 or UK3_RS04230

141. L-Valine Transport in via Sodium Symport
   Sodium [extracellular space] + L-valine [extracellular space] => Sodium [cytosol] + L-valine [cytosol]
   Genes: 1158641.3.226_27.peg

142. xanthine transport in via proton symport
   H+ [extracellular space] + Xanthine [extracellular space] => H+ [cytosol] + Xanthine [cytosol]
   Genes: 1158641.3.808.peg

143. D-Xylose Reversible Transport
   aldehydo-D-xylose [extracellular space] <=> aldehydo-D-xylose [cytosol]
   Genes: UK3_RS15665

144. Major Facilitator(MFS) TCDB:2.A.1.14.6
   Chloride [extracellular space] <=> Chloride [cytosol]
   Genes: UK3_RS09425

145. 7-Aminoclonazepam transport, reversible, hypothetical reaction
   7-Aminoclonazepam [extracellular space] <=> 7-Aminoclonazepam [cytosol]

146. 7-Amino Nitrozepam transport, reversible, hypothetical reaction
   7-Amino Nitrozepam [extracellular space] <=> 7-Amino Nitrozepam [cytosol]

147. Chloramphenicol transport, reversible, hypothetical reaction
   Chloramphenicol [extracellular space] <=> Chloramphenicol [cytosol]

148. Clonazepam transport, reversible, hypothetical reaction
   Clonazepam [extracellular space] <=> Clonazepam [cytosol]

149. Transport of 1,4-Dihydroxy-2-naphthoate, hypothetical reaction
   1,4-Dihydroxy-2-naphthoate [extracellular space] <=> 1,4-Dihydroxy-2-naphthoate [cytosol]

150. Nitrosochloramphenicol transport, reversible, hypothetical reaction
   Nitrosochloramphenicol [extracellular space] <=> Nitrosochloramphenicol [cytosol]

151. Nitrazepam transport, reversible, hypothetical reaction
   Nitrazepam, Benzalin, Neozepam [extracellular space] <=> Nitrazepam, Benzalin, Neozepam [cytosol]

152. Copper transport via ABC system, EC 3.6.3.4
   ATP [cytosol] + Cu2+ [extracellular space] + H2O [cytosol] => ADP [cytosol] + Cu2+ [cytosol] + H+ [cytosol] + phosphate [cytosol]
   Genes: UK3_RS09330 or UK3_RS09355 or UK3_RS06775 or copB [WP_002299539.1] or UK3_RS09325 or UK3_RS09530 or UK3_RS13830

153. Copper export via ATPase, EC 3.6.3, 3.6.3.4
   ATP [cytosol] + Cu2+ [cytosol] + H2O [cytosol] => ADP [cytosol] + Cu2+ [extracellular space] + H+ [cytosol] + phosphate [cytosol]
   Genes: UK3_RS09325 or UK3_RS09330 or UK3_RS09355 or UK3_RS06775 or copB [WP_002299539.1] or UK3_RS13830 or UK3_RS09530

154. Folate Transport by ABCa11
   ATP [cytosol] + Folate [cytosol] + H2O [cytosol] => ADP [cytosol] + Folate [extracellular space] + H+ [cytosol] + phosphate [cytosol]
   Genes: 1158641.3.2494_25.peg or 1158641.3.293_26.peg or 1158641.3.294_27.peg or 1158641.3.295_27.peg or 1158641.3.876_25.peg

155. Folate Transport via Proton Symport
   Folate [extracellular space] + H+ [extracellular space] <=> Folate [cytosol] + H+ [cytosol]

156. magnesium transport via ABC system, EC 3.6.3.2
   ATP [cytosol] + H2O [cytosol] + magnesium [extracellular space] => ADP [cytosol] + H+ [cytosol] + magnesium [cytosol] + phosphate [cytosol]

157. magnesium transport in/out via permease (no H+)
   magnesium [cytosol] <=> magnesium [extracellular space]
   Genes: (mgtE [WP_002294561.1] or WP_002298672.1 or E6A31_RS03450 [WP_002286649.1] or WP_002294163.1) or UK3_RS14425

158. D-ribose transport out via ABC system
   ATP [cytosol] + H2O [cytosol] + D-ribose [cytosol] => ADP [cytosol] + H+ [cytosol] + phosphate [cytosol] + D-ribose [extracellular space]
   Genes: unknown genes and UK3_RS11780

159. D-ribose transport via ABC system, EC 3.6.3.17
   ATP [cytosol] + H2O [cytosol] + D-ribose [extracellular space] => ADP [cytosol] + H+ [cytosol] + phosphate [cytosol] + D-ribose [cytosol]
   Genes: unknown gene and UK3_RS11780 and unknown genes